Biosynthesis of various antibiotics - Mesorhizobium sp. J8
KEGG pathway mesj00998
Organism: Mesorhizobium sp. J8 (Prokaryotes > Bacteria > Alphaproteobacteria > Mesorhizobium)
Projected from a reference pathway through KEGG orthologs, so not all of it need apply to this organism.
Class: Metabolism > Biosynthesis of other secondary metabolites

Reactions
* Anthraniloyl-CoA => 2-Methylquinolin-4-ol. Anthraniloyl-CoA + 2 Malonyl-CoA <=> 2-Methylquinolin-4-ol + 3 CO2 + 3 CoA (R12049, EC 2.3.1.-). Catalysed by acyl carrier protein: MJ8_22300.
